Cardiolipin Biosynthesis CL(18:1(11Z)/22:6(4Z,7Z,10Z,13Z,16Z,19Z)/22:5(7Z,10Z,13Z,16Z,19Z)/22:5(4Z,7Z,10Z,13Z,16Z)) (SMP0028878, PW029755)

Organism: Homo sapiens
Category: Metabolic

Summary
Cardiolipin (CL) is an important component of the inner mitochondrial membrane where it constitutes about 20% of the total lipid composition. It is essential for the optimal function of numerous enzymes that are involved in mitochondrial energy metabolism. (Wikipedia) Cardiolipin biosynthesis occurs mainly in the mitochondria, but there also exists an alternative synthesis route for CDP-diacylglycerol that takes place in the endoplasmic reticulum. This second route may supplement this pathway. All membrane-localized enzymes are coloured dark green in the image. First, dihydroxyacetone phosphate (or glycerone phosphate) from glycolysis is used by the cytosolic enzyme glycerol-3-phosphate dehydrogenase [NAD(+)] to synthesize sn-glycerol 3-phosphate. Second, the mitochondrial outer membrane enzyme glycerol-3-phosphate acyltransferase esterifies an acyl-group to the sn-1 position of sn-glycerol 3-phosphate to form 1-acyl-sn-glycerol 3-phosphate (lysophosphatidic acid or LPA). Third, the enzyme 1-acyl-sn-glycerol-3-phosphate acyltransferase converts LPA into phosphatidic acid (PA or 1,2-diacyl-sn-glycerol 3-phosphate) by esterifying an acyl-group to the sn-2 position of the glycerol backbone. PA is then transferred to the inner mitochondrial membrane to continue cardiolipin synthesis. Fourth, magnesium-dependent phosphatidate cytidylyltransferase catalyzes the conversion of PA into CDP-diacylglycerol. Fifth, CDP-diacylglycerol--glycerol-3-phosphate 3-phosphatidyltransferase synthesizes phosphatidylglycerophosphate (PGP). Sixth, phosphatidylglycerophosphatase and protein-tyrosine phosphatase dephosphorylates PGP to form phosphatidylglycerol (PG). Last, cardiolipin synthase catalyzes the synthesis of cardiolipin by transferring a phosphatidyl group from a second CDP-diacylglycerol to PG. It requires a divalent metal cation cofactor.

Proteins
Phosphatidate cytidylyltransferase 2 (CDS2, O95674); Cardiolipin synthase (CRLS1, Q9UJA2); CDP-diacylglycerol--glycerol-3-phosphate 3-phosphatidyltransferase, mitochondrial (PGS1, Q32NB8); Glycerol-3-phosphate acyltransferase 1, mitochondrial (GPAM, Q9HCL2); Glycerol-3-phosphate dehydrogenase [NAD(+)], cytoplasmic (GPD1, P21695); Phosphatidylglycerophosphatase and protein-tyrosine phosphatase 1 (PTPMT1, Q8WUK0); 1-acyl-sn-glycerol-3-phosphate acyltransferase epsilon (AGPAT5, Q9NUQ2)

Metabolites
CDP-DG(18:1(11Z)/22:6(4Z,7Z,10Z,13Z,16Z,19Z)); CDP-DG(22:5(7Z,10Z,13Z,16Z,19Z)/22:5(4Z,7Z,10Z,13Z,16Z)); CL(18:1(11Z)/22:6(4Z,7Z,10Z,13Z,16Z,19Z)/22:5(7Z,10Z,13Z,16Z,19Z)/22:5(4Z,7Z,10Z,13Z,16Z)); Coenzyme A; Cytidine monophosphate; Cytidine triphosphate; Dihydroxyacetone phosphate; Docosahexaenoyl-CoA; Glycerol 3-phosphate; Hydrogen Ion; LPA(18:1(11Z)/0:0); NAD; NADH; PA(18:1(11Z)/22:6(4Z,7Z,10Z,13Z,16Z,19Z)); PG(18:1(11Z)/22:6(4Z,7Z,10Z,13Z,16Z,19Z)); PGP(18:1(11Z)/22:6(4Z,7Z,10Z,13Z,16Z,19Z)); Phosphate; Pyrophosphate; Water; cis-Vaccenoyl-CoA

Reactions
1. NADH + Dihydroxyacetone phosphate + Hydrogen Ion => NAD + Glycerol 3-phosphate; catalysed by Glycerol-3-phosphate dehydrogenase [NAD(+)], cytoplasmic (GPD1)
2. Glycerol 3-phosphate + cis-Vaccenoyl-CoA => Coenzyme A + LPA(18:1(11Z)/0:0); catalysed by Glycerol-3-phosphate acyltransferase 1, mitochondrial (GPAM)
3. Docosahexaenoyl-CoA + LPA(18:1(11Z)/0:0) => Coenzyme A + PA(18:1(11Z)/22:6(4Z,7Z,10Z,13Z,16Z,19Z)); catalysed by 1-acyl-sn-glycerol-3-phosphate acyltransferase epsilon (AGPAT5)
4. Cytidine triphosphate + PA(18:1(11Z)/22:6(4Z,7Z,10Z,13Z,16Z,19Z)) => CDP-DG(18:1(11Z)/22:6(4Z,7Z,10Z,13Z,16Z,19Z)) + Pyrophosphate; catalysed by Phosphatidate cytidylyltransferase 2 (CDS2); EC 2.7.7.41
5. CDP-DG(18:1(11Z)/22:6(4Z,7Z,10Z,13Z,16Z,19Z)) + Glycerol 3-phosphate => Cytidine monophosphate + PGP(18:1(11Z)/22:6(4Z,7Z,10Z,13Z,16Z,19Z)); catalysed by CDP-diacylglycerol--glycerol-3-phosphate 3-phosphatidyltransferase, mitochondrial (PGS1); EC 2.7.8.5
6. Water + PGP(18:1(11Z)/22:6(4Z,7Z,10Z,13Z,16Z,19Z)) => Phosphate + PG(18:1(11Z)/22:6(4Z,7Z,10Z,13Z,16Z,19Z)); catalysed by Phosphatidylglycerophosphatase and protein-tyrosine phosphatase 1 (PTPMT1)
7. CDP-DG(22:5(7Z,10Z,13Z,16Z,19Z)/22:5(4Z,7Z,10Z,13Z,16Z)) + PG(18:1(11Z)/22:6(4Z,7Z,10Z,13Z,16Z,19Z)) => Cytidine monophosphate + CL(18:1(11Z)/22:6(4Z,7Z,10Z,13Z,16Z,19Z)/22:5(7Z,10Z,13Z,16Z,19Z)/22:5(4Z,7Z,10Z,13Z,16Z)); catalysed by Cardiolipin synthase (CRLS1)

Linked pathways
Glycolysis via Dihydroxyacetone phosphate

References
PMID 16678169, PMID 21173190, PMID 22409430, PMID 18238778, PMID 16460752, PMID 24549054, PMID 7772607, PMID 14702039, PMID 17974005